Fatty acid oxidation in Homo sapiens (part 3 of 7)
Subsystem of ecModel_batch (SysBioChalmers/EnzymeConstrained_humanModels), a genome-scale metabolic model of Homo sapiens. It holds 977 reactions and 57 genes.

- lauroyl-CoA + NADP+ => pmet_r0638 in the mitochondria. Trans-Dodec-2-Enoyl Coenzyme A Reductase (arm), encoded by PECR or MECR.
- 8.7627e-05 prot_Q9BY49 [extracellular] + pmet_r0638 [mitochondria] => (2E)-dodecenoyl-CoA [mitochondria] + H+ [mitochondria] + NADPH [mitochondria]. Trans-Dodec-2-Enoyl Coenzyme A Reductase (No1), encoded by PECR.
- (2E)-dodecenoyl-CoA + H+ + NADPH => pmet_r0638_REV in the mitochondria. Trans-Dodec-2-Enoyl Coenzyme A Reductase (reversible) (arm), encoded by PECR or MECR.
- 8.7627e-05 prot_Q9BY49 [extracellular] + pmet_r0638_REV [mitochondria] => lauroyl-CoA [mitochondria] + NADP+ [mitochondria]. Trans-Dodec-2-Enoyl Coenzyme A Reductase (reversible) (No1), encoded by PECR.
- lauroyl-CoA + ubiquinone => pmet_r1447 in the mitochondria. Acyl-CoA Oxidase (arm), encoded by ACOX3 or ACOX1.
- 12.8601 prot_O15254 [extracellular] + pmet_r1447 [mitochondria] => (2E)-dodecenoyl-CoA [mitochondria] + ubiquinol [mitochondria]. Acyl-CoA Oxidase (No1), encoded by ACOX3.
- 12.8601 prot_Q15067 [extracellular] + pmet_r1447 [mitochondria] => (2E)-dodecenoyl-CoA [mitochondria] + ubiquinol [mitochondria]. Acyl-CoA Oxidase (No2), encoded by ACOX1.
- CoA [mitochondria] + FAD [mitochondria] + H2O [mitochondria] + lauroyl-CoA [mitochondria] + NAD+ [mitochondria] + 1.5288e-07 prot_P11310 [extracellular] + 1.5288e-07 prot_P30084 [extracellular] + 1.5288e-07 prot_Q16836 [extracellular] + 1.5288e-07 prot_P42765 [extracellular] => acetyl-CoA [mitochondria] + decanoyl-CoA [mitochondria] + FADH2 [mitochondria] + H+ [mitochondria] + NADH [mitochondria]. Fatty Acid Beta Oxidation (C12->C10), Mitochondrial (No1), encoded by ACADM and ECHS1 and HADH and ACAA2.
- decanoyl-CoA + NADP+ => pmet_r0735 in the mitochondria. Trans-Dec-2-Enoyl Coenzyme A Reductase (arm), encoded by PECR or MECR.
- 8.7627e-05 prot_Q9BY49 [extracellular] + pmet_r0735 [mitochondria] => (2E)-decenoyl-CoA [mitochondria] + H+ [mitochondria] + NADPH [mitochondria]. Trans-Dec-2-Enoyl Coenzyme A Reductase (No1), encoded by PECR.
- (2E)-decenoyl-CoA [mitochondria] + CoA [mitochondria] + H2O [mitochondria] + NAD+ [mitochondria] + 1.5288e-07 prot_P30084 [extracellular] + 1.5288e-07 prot_Q16836 [extracellular] + 1.5288e-07 prot_P42765 [extracellular] => acetyl-CoA [mitochondria] + H+ [mitochondria] + NADH [mitochondria] + octanoyl-CoA [mitochondria]. Fatty Acid Beta Oxidation (C10:1->C8), Mitochondrial (No1), encoded by ECHS1 and HADH and ACAA2.
- (2E)-decenoyl-CoA + H+ + NADPH => pmet_r0735_REV in the mitochondria. Trans-Dec-2-Enoyl Coenzyme A Reductase (reversible) (arm), encoded by PECR or MECR.
- 8.7627e-05 prot_Q9BY49 [extracellular] + pmet_r0735_REV [mitochondria] => decanoyl-CoA [mitochondria] + NADP+ [mitochondria]. Trans-Dec-2-Enoyl Coenzyme A Reductase (reversible) (No1), encoded by PECR.
- decanoyl-CoA + ubiquinone => pmet_r1451 in the mitochondria. Acyl-CoA Oxidase (arm), encoded by ACOX3 or ACOX1.
- 0.00018155 prot_O15254 [extracellular] + pmet_r1451 [mitochondria] => (2E)-decenoyl-CoA [mitochondria] + ubiquinol [mitochondria]. Acyl-CoA Oxidase (No1), encoded by ACOX3.
- 0.00018155 prot_Q15067 [extracellular] + pmet_r1451 [mitochondria] => (2E)-decenoyl-CoA [mitochondria] + ubiquinol [mitochondria]. Acyl-CoA Oxidase (No2), encoded by ACOX1.
- decanoyl-CoA [mitochondria] + FAD [mitochondria] + H2O [mitochondria] + 2.3742e-05 prot_P11310 [extracellular] + 2.3742e-05 prot_P30084 [extracellular] => (S)-hydroxydecanoyl-CoA [mitochondria] + FADH2 [mitochondria]. Fatty Acid Beta Oxidation (C10->Ohc10), Mitochondrial (No1), encoded by ACADM and ECHS1.
- CoA [mitochondria] + decanoyl-CoA [mitochondria] + FAD [mitochondria] + H2O [mitochondria] + NAD+ [mitochondria] + 1.5288e-07 prot_P11310 [extracellular] + 1.5288e-07 prot_P30084 [extracellular] + 1.5288e-07 prot_Q16836 [extracellular] + 1.5288e-07 prot_P42765 [extracellular] => acetyl-CoA [mitochondria] + FADH2 [mitochondria] + H+ [mitochondria] + NADH [mitochondria] + octanoyl-CoA [mitochondria]. Fatty Acid Beta Oxidation (C10->C8), Mitochondrial (No1), encoded by ACADM and ECHS1 and HADH and ACAA2.
- 0.0016244 prot_Q9BV79 [extracellular] + pmet_r0735_REV [mitochondria] => decanoyl-CoA [mitochondria] + NADP+ [mitochondria]. Trans-Dec-2-Enoyl Coenzyme A Reductase (reversible) (No2), encoded by MECR.
- 2.9301e-06 prot_Q9BV79 [extracellular] + pmet_r0735 [mitochondria] => (2E)-decenoyl-CoA [mitochondria] + H+ [mitochondria] + NADPH [mitochondria]. Trans-Dec-2-Enoyl Coenzyme A Reductase (No2), encoded by MECR.
- FAD [mitochondria] + H2O [mitochondria] + lauroyl-CoA [mitochondria] + 1.4468e-05 prot_P11310 [extracellular] + 1.4468e-05 prot_P30084 [extracellular] => (S)-3-hydroxydodecanoyl-CoA [mitochondria] + FADH2 [mitochondria]. Fatty Acid Beta Oxidation (C12->Ohc12), Mitochondrial (No1), encoded by ACADM and ECHS1.
- 0.0016244 prot_Q9BV79 [extracellular] + pmet_r0638_REV [mitochondria] => lauroyl-CoA [mitochondria] + NADP+ [mitochondria]. Trans-Dodec-2-Enoyl Coenzyme A Reductase (reversible) (No2), encoded by MECR.
- 2.9301e-06 prot_Q9BV79 [extracellular] + pmet_r0638 [mitochondria] => (2E)-dodecenoyl-CoA [mitochondria] + H+ [mitochondria] + NADPH [mitochondria]. Trans-Dodec-2-Enoyl Coenzyme A Reductase (No2), encoded by MECR.
- FAD [mitochondria] + H2O [mitochondria] + myristoyl-CoA [mitochondria] + 2.3837e-06 prot_P49748 [extracellular] + 2.3837e-06 prot_P40939 [extracellular] => (S)-3-hydroxytetradecanoyl-CoA [mitochondria] + FADH2 [mitochondria]. Fatty Acid Beta Oxidation (C14->C14Oh), Mitochondrial (No1), encoded by ACADVL and HADHA.
- 0.0016244 prot_Q9BV79 [extracellular] + pmet_r0652_REV [mitochondria] => myristoyl-CoA [mitochondria] + NADP+ [mitochondria]. Trans-Tetradec-2-Enoyl Coenzyme A Reductase (reversible) (No2), encoded by MECR.
- 2.9301e-06 prot_Q9BV79 [extracellular] + pmet_r0652 [mitochondria] => (2E)-tetradecenoyl-CoA [mitochondria] + H+ [mitochondria] + NADPH [mitochondria]. Trans-Tetradec-2-Enoyl Coenzyme A Reductase (No2), encoded by MECR.
- FAD [mitochondria] + H2O [mitochondria] + palmitoyl-CoA [mitochondria] + 2.3837e-06 prot_P49748 [extracellular] + 2.3837e-06 prot_P40939 [extracellular] => FADH2 [mitochondria] + 3-Hydroxyhexadecanoyl Coenzyme A [mitochondria]. Fatty Acid Beta Oxidation (C16->C16Oh), Mitochondrial (No1), encoded by ACADVL and HADHA.
- 0.0016244 prot_Q9BV79 [extracellular] + pmet_r0309_REV [mitochondria] => NADP+ [mitochondria] + palmitoyl-CoA [mitochondria]. Trans-Hexadec-2-Enoyl Coenzyme A Reductase (reversible) (No2), encoded by MECR.
- L-carnitine [mitochondria] + oleoyl-CoA [mitochondria] + 0.0057438 prot_P23786 [extracellular] => CoA [mitochondria] + octadecenoylcarnitine(5) [mitochondria]. Transport of Octadecenoyl Coenzyme A into Mitochondrial Matrix (reversible) (No1), encoded by CPT2.
- CoA [mitochondria] + octadecenoylcarnitine(5) [mitochondria] + 0.0057438 prot_P23786 [extracellular] => L-carnitine [mitochondria] + oleoyl-CoA [mitochondria]. Transport of Octadecenoyl Coenzyme A into Mitochondrial Matrix (No1), encoded by CPT2.
- (2E)-octadecenoyl-CoA [mitochondria] + L-carnitine [mitochondria] + 0.0057438 prot_P23786 [extracellular] => (9E)-octadecenoylcarnitine [mitochondria] + CoA [mitochondria]. Carnitine Transferase (reversible) (No1), encoded by CPT2.
- (9E)-octadecenoylcarnitine [mitochondria] + CoA [mitochondria] + 0.0057438 prot_P23786 [extracellular] => (2E)-octadecenoyl-CoA [mitochondria] + L-carnitine [mitochondria]. Carnitine Transferase (No1), encoded by CPT2.
- (2E)-octadecenoyl-CoA + 5 CoA + 4 FAD + 5 H2O + 5 NAD+ => pmet_FAOXC1811601m in the mitochondria. Beta Oxidation Fatty Acid (arm), encoded by ACADM or ACADS.
- 1.4468e-05 prot_P11310 [extracellular] + pmet_FAOXC1811601m [mitochondria] => 5 acetyl-CoA [mitochondria] + 4 FADH2 [mitochondria] + 5 H+ [mitochondria] + 5 NADH [mitochondria] + octanoyl-CoA [mitochondria]. Beta Oxidation Fatty Acid (No1), encoded by ACADM.
- 6.825e-06 prot_P16219 [extracellular] + pmet_FAOXC1811601m [mitochondria] => 5 acetyl-CoA [mitochondria] + 4 FADH2 [mitochondria] + 5 H+ [mitochondria] + 5 NADH [mitochondria] + octanoyl-CoA [mitochondria]. Beta Oxidation Fatty Acid (No2), encoded by ACADS.
- L-carnitine [mitochondria] + linolenoyl-CoA [mitochondria] + 0.0057438 prot_P23786 [extracellular] => CoA [mitochondria] + Alpha-Linolenyl Carnitine [mitochondria]. Carnitine Transferase (reversible) (No1), encoded by CPT2.
- CoA [mitochondria] + Alpha-Linolenyl Carnitine [mitochondria] + 0.0057438 prot_P23786 [extracellular] => L-carnitine [mitochondria] + linolenoyl-CoA [mitochondria]. Carnitine Transferase (No1), encoded by CPT2.
- L-carnitine [mitochondria] + (9Z,12Z,15Z,18Z,21Z)-tetracosapentaenoyl-CoA [mitochondria] + 0.0057438 prot_P23786 [extracellular] => CoA [mitochondria] + (9Z,12Z,15Z,18Z,21Z)-tetracosapentaenoylcarnitine [mitochondria]. Carnitine Transferase (reversible) (No1), encoded by CPT2.
- (9Z,12Z,15Z,18Z,21Z)-tetracosapentaenoylcarnitine [mitochondria] => (9Z,12Z,15Z,18Z,21Z)-tetracosapentaenoylcarnitine [cytosol]. Transport into the Mitochondria (Carnitine) (reversible), encoded by SLC25A20.
- (9Z,12Z,15Z,18Z,21Z)-tetracosapentaenoylcarnitine [cytosol] => (9Z,12Z,15Z,18Z,21Z)-tetracosapentaenoylcarnitine [mitochondria]. Transport into the Mitochondria (Carnitine), encoded by SLC25A20.
- CoA [mitochondria] + (9Z,12Z,15Z,18Z,21Z)-tetracosapentaenoylcarnitine [mitochondria] + 0.0057438 prot_P23786 [extracellular] => L-carnitine [mitochondria] + (9Z,12Z,15Z,18Z,21Z)-tetracosapentaenoyl-CoA [mitochondria]. Carnitine Transferase (No1), encoded by CPT2.
- L-carnitine [mitochondria] + (6Z,9Z,12Z,15Z,18Z)-tetracosapentaenoyl-CoA [mitochondria] + 0.0057438 prot_P23786 [extracellular] => CoA [mitochondria] + (6Z,9Z,12Z,15Z,18Z)-tetracosapentaenoylcarnitine [mitochondria]. Carnitine Transferase (reversible) (No1), encoded by CPT2.
- (6Z,9Z,12Z,15Z,18Z)-tetracosapentaenoylcarnitine [mitochondria] => (6Z,9Z,12Z,15Z,18Z)-tetracosapentaenoylcarnitine [cytosol]. Transport into the Mitochondria (Carnitine) (reversible) (EC 3.6.1.15), encoded by SLC25A20.
- (6Z,9Z,12Z,15Z,18Z)-tetracosapentaenoylcarnitine [cytosol] => (6Z,9Z,12Z,15Z,18Z)-tetracosapentaenoylcarnitine [mitochondria]. Transport into the Mitochondria (Carnitine) (EC 3.6.1.15), encoded by SLC25A20.
- CoA [mitochondria] + (6Z,9Z,12Z,15Z,18Z)-tetracosapentaenoylcarnitine [mitochondria] + 0.0057438 prot_P23786 [extracellular] => L-carnitine [mitochondria] + (6Z,9Z,12Z,15Z,18Z)-tetracosapentaenoyl-CoA [mitochondria]. Carnitine Transferase (No1), encoded by CPT2.
- L-carnitine [mitochondria] + (9Z,12Z,15Z,18Z)-tetracosatetraenoyl-CoA [mitochondria] + 0.0057438 prot_P23786 [extracellular] => CoA [mitochondria] + (9Z,12Z,15Z,18Z)-tetracosatetraenoylcarnitine [mitochondria]. Carnitine Transferase (reversible) (No1), encoded by CPT2.
- (9Z,12Z,15Z,18Z)-tetracosatetraenoylcarnitine [mitochondria] => (9Z,12Z,15Z,18Z)-tetracosatetraenoylcarnitine [cytosol]. Transport into the Mitochondria (Carnitine) (reversible), encoded by SLC25A20.
- (9Z,12Z,15Z,18Z)-tetracosatetraenoylcarnitine [cytosol] => (9Z,12Z,15Z,18Z)-tetracosatetraenoylcarnitine [mitochondria]. Transport into the Mitochondria (Carnitine), encoded by SLC25A20.
- CoA [mitochondria] + (9Z,12Z,15Z,18Z)-tetracosatetraenoylcarnitine [mitochondria] + 0.0057438 prot_P23786 [extracellular] => L-carnitine [mitochondria] + (9Z,12Z,15Z,18Z)-tetracosatetraenoyl-CoA [mitochondria]. Carnitine Transferase (No1), encoded by CPT2.
- L-carnitine [mitochondria] + 11-Octadecenoyl Coenzyme A [mitochondria] + 0.0057438 prot_P23786 [extracellular] => CoA [mitochondria] + 11-Octadecenoyl Carnitine [mitochondria]. Transport of 11-Octadecenoyl Carnitine into the Mitochondrial Matrix (reversible) (No1), encoded by CPT2.
- 5 CoA + 2 FAD + 5 H2O + linolenoyl-CoA + 5 NAD+ => pmet_FAOXC183803m in the mitochondria. Beta Oxidation of Fatty Acid (arm), encoded by ACADM or ACADS.
- 1.4468e-05 prot_P11310 [extracellular] + pmet_FAOXC183803m [mitochondria] => 5 acetyl-CoA [mitochondria] + 2 FADH2 [mitochondria] + 5 H+ [mitochondria] + 5 NADH [mitochondria] + octanoyl-CoA [mitochondria]. Beta Oxidation of Fatty Acid (No1), encoded by ACADM.
- 6.825e-06 prot_P16219 [extracellular] + pmet_FAOXC183803m [mitochondria] => 5 acetyl-CoA [mitochondria] + 2 FADH2 [mitochondria] + 5 H+ [mitochondria] + 5 NADH [mitochondria] + octanoyl-CoA [mitochondria]. Beta Oxidation of Fatty Acid (No2), encoded by ACADS.
- CoA [mitochondria] + FAD [mitochondria] + H2O [mitochondria] + linolenoyl-CoA [mitochondria] + NAD+ [mitochondria] + 6.825e-06 prot_P49748 [extracellular] + 6.825e-06 prot_P40939 [extracellular] + 6.825e-06 prot_P55084 [extracellular] => acetyl-CoA [mitochondria] + FADH2 [mitochondria] + H+ [mitochondria] + NADH [mitochondria] + 7,10,13-Hexadecatrienoyl Coenzyme A [mitochondria]. Fatty Acid Beta Oxidation (C18:3->C16:3), Mitochondrial (No1), encoded by ACADVL and HADHA and HADHB.
- CoA [mitochondria] + FAD [mitochondria] + H2O [mitochondria] + NAD+ [mitochondria] + 7,10,13-Hexadecatrienoyl Coenzyme A [mitochondria] + 6.825e-06 prot_P49748 [extracellular] + 6.825e-06 prot_P40939 [extracellular] + 6.825e-06 prot_P55084 [extracellular] => acetyl-CoA [mitochondria] + FADH2 [mitochondria] + H+ [mitochondria] + NADH [mitochondria] + 5,8,11-Tetradecatrienoyl Coenzyme A [mitochondria]. Fatty Acid Beta Oxidation (C16:3->C14:3), Mitochondrial (No1), encoded by ACADVL and HADHA and HADHB.
- CoA [mitochondria] + FAD [mitochondria] + H2O [mitochondria] + NAD+ [mitochondria] + 5,8,11-Tetradecatrienoyl Coenzyme A [mitochondria] + 6.825e-06 prot_P49748 [extracellular] + 6.825e-06 prot_P40939 [extracellular] + 6.825e-06 prot_P55084 [extracellular] => acetyl-CoA [mitochondria] + FADH2 [mitochondria] + H+ [mitochondria] + NADH [mitochondria] + 3,6,9-Dodecatrienoyl Coenzyme A [mitochondria]. Fatty Acid Beta Oxidation (C14:3->C12:3), Mitochondrial (No1), encoded by ACADVL and HADHA and HADHB.
- 3,6,9-Dodecatrienoyl Coenzyme A [mitochondria] + 1.0175e-05 prot_P42126 [extracellular] => 2,6,9-Dodecatrienoyl Coenzyme A [mitochondria]. Isomerization (C12:3), Mitochondrial (No1), encoded by ECI1.
- CoA [mitochondria] + H2O [mitochondria] + NAD+ [mitochondria] + 2,6,9-Dodecatrienoyl Coenzyme A [mitochondria] + 1.5288e-07 prot_P30084 [extracellular] + 1.5288e-07 prot_Q16836 [extracellular] + 1.5288e-07 prot_P42765 [extracellular] => acetyl-CoA [mitochondria] + H+ [mitochondria] + NADH [mitochondria] + 4,7-Decadienoyl Coenzyme A [mitochondria]. Fatty Acid Beta Oxidation (C12:3->C10:2), Mitochondrial (No1), encoded by ECHS1 and HADH and ACAA2.
- FAD [mitochondria] + 4,7-Decadienoyl Coenzyme A [mitochondria] + 1.4468e-05 prot_P11310 [extracellular] => FADH2 [mitochondria] + 2,4,7-Decatrienoyl Coenzyme A [mitochondria]. Fatty Acid Beta Oxidation (C10:2->C10:3), Mitochondrial (No1), encoded by ACADM.
- H+ [mitochondria] + NADPH [mitochondria] + 2,4,7-Decatrienoyl Coenzyme A [mitochondria] + 2.924e-05 prot_Q16698 [extracellular] => NADP+ [mitochondria] + 3,7-Decadienoyl Coenzyme A [mitochondria]. Fatty Acid Beta Oxidation (C10:3->C10:2), Mitochondrial (No1), encoded by DECR1.
- 3,7-Decadienoyl Coenzyme A [mitochondria] + 1.0175e-05 prot_P42126 [extracellular] => 2,7-Decadienoyl Coenzyme A [mitochondria]. Isomerization (C10:2), Mitochondrial (No1), encoded by ECI1.
- CoA [mitochondria] + H2O [mitochondria] + NAD+ [mitochondria] + 2,7-Decadienoyl Coenzyme A [mitochondria] + 1.5288e-07 prot_P30084 [extracellular] + 1.5288e-07 prot_Q16836 [extracellular] + 1.5288e-07 prot_P42765 [extracellular] => acetyl-CoA [mitochondria] + H+ [mitochondria] + NADH [mitochondria] + 5-Octenoyl Coenzyme A [mitochondria]. Fatty Acid Beta Oxidation (C10:2->C8:1), Mitochondrial (No1), encoded by ECHS1 and HADH and ACAA2.
- CoA [mitochondria] + FAD [mitochondria] + H2O [mitochondria] + NAD+ [mitochondria] + 5-Octenoyl Coenzyme A [mitochondria] + 1.5288e-07 prot_P11310 [extracellular] + 1.5288e-07 prot_P30084 [extracellular] + 1.5288e-07 prot_Q16836 [extracellular] + 1.5288e-07 prot_P42765 [extracellular] => acetyl-CoA [mitochondria] + FADH2 [mitochondria] + H+ [mitochondria] + NADH [mitochondria] + 3-Hexenoyl Coenzyme A [mitochondria]. Fatty Acid Beta Oxidation (C8:1->C6:1), Mitochondrial (No1), encoded by ACADM and ECHS1 and HADH and ACAA2.
- 3-Hexenoyl Coenzyme A [mitochondria] + 1.0175e-05 prot_P42126 [extracellular] => (2E)-hexenoyl-CoA [mitochondria]. Isomerization (C6:1), Mitochondrial (No1), encoded by ECI1.
- H2O + 7,10,13-Hexadecatrienoyl Coenzyme A => pmet_HEXDTRm in the mitochondria. Hydrolysis of 7, 10, 13-Hexadecatrienoylcoa to 7, 10, 13-Hexadecatrienoic Acid (arm), encoded by ACOT7 or ACOT8 or ACOT13 or ACOT2.
- 8.4175e-07 prot_O00154 [extracellular] + pmet_HEXDTRm [mitochondria] => CoA [mitochondria] + H+ [mitochondria] + (Z,Z,Z)-7,10,13-Hexadecatrienoic Acid [mitochondria]. Hydrolysis of 7, 10, 13-Hexadecatrienoylcoa to 7, 10, 13-Hexadecatrienoic Acid (No1), encoded by ACOT7.
- 1.5964e-07 prot_O14734 [extracellular] + pmet_HEXDTRm [mitochondria] => CoA [mitochondria] + H+ [mitochondria] + (Z,Z,Z)-7,10,13-Hexadecatrienoic Acid [mitochondria]. Hydrolysis of 7, 10, 13-Hexadecatrienoylcoa to 7, 10, 13-Hexadecatrienoic Acid (No2), encoded by ACOT8.
- 1.5964e-07 prot_Q9NPJ3 [extracellular] + pmet_HEXDTRm [mitochondria] => CoA [mitochondria] + H+ [mitochondria] + (Z,Z,Z)-7,10,13-Hexadecatrienoic Acid [mitochondria]. Hydrolysis of 7, 10, 13-Hexadecatrienoylcoa to 7, 10, 13-Hexadecatrienoic Acid (No3), encoded by ACOT13.
- 8.4175e-07 prot_P49753 [extracellular] + pmet_HEXDTRm [mitochondria] => CoA [mitochondria] + H+ [mitochondria] + (Z,Z,Z)-7,10,13-Hexadecatrienoic Acid [mitochondria]. Hydrolysis of 7, 10, 13-Hexadecatrienoylcoa to 7, 10, 13-Hexadecatrienoic Acid (No4), encoded by ACOT2.
- 5 CoA + 4 FAD + 5 H2O + 5 NAD+ + oleoyl-CoA => pmet_FAOXC1811603m in the mitochondria. Beta Oxidation Fatty Acid (arm), encoded by ACADM or ACADS.
- 1.4468e-05 prot_P11310 [extracellular] + pmet_FAOXC1811603m [mitochondria] => 5 acetyl-CoA [mitochondria] + 4 FADH2 [mitochondria] + 5 H+ [mitochondria] + 5 NADH [mitochondria] + octanoyl-CoA [mitochondria]. Beta Oxidation Fatty Acid (No1), encoded by ACADM.
- 6.825e-06 prot_P16219 [extracellular] + pmet_FAOXC1811603m [mitochondria] => 5 acetyl-CoA [mitochondria] + 4 FADH2 [mitochondria] + 5 H+ [mitochondria] + 5 NADH [mitochondria] + octanoyl-CoA [mitochondria]. Beta Oxidation Fatty Acid (No2), encoded by ACADS.
- 5 CoA + 4 FAD + 5 H2O + 5 NAD+ + 11-Octadecenoyl Coenzyme A => pmet_FAOXC1811602m in the mitochondria. Beta Oxidation Fatty Acid (arm), encoded by ACADM or ACADS.
- 1.4468e-05 prot_P11310 [extracellular] + pmet_FAOXC1811602m [mitochondria] => 5 acetyl-CoA [mitochondria] + 4 FADH2 [mitochondria] + 5 H+ [mitochondria] + 5 NADH [mitochondria] + octanoyl-CoA [mitochondria]. Beta Oxidation Fatty Acid (No1), encoded by ACADM.
- 6.825e-06 prot_P16219 [extracellular] + pmet_FAOXC1811602m [mitochondria] => 5 acetyl-CoA [mitochondria] + 4 FADH2 [mitochondria] + 5 H+ [mitochondria] + 5 NADH [mitochondria] + octanoyl-CoA [mitochondria]. Beta Oxidation Fatty Acid (No2), encoded by ACADS.
- CoA [mitochondria] + FAD [mitochondria] + H2O [mitochondria] + NAD+ [mitochondria] + 11-Octadecenoyl Coenzyme A [mitochondria] + 6.825e-06 prot_P49748 [extracellular] + 6.825e-06 prot_P40939 [extracellular] + 6.825e-06 prot_P55084 [extracellular] => acetyl-CoA [mitochondria] + FADH2 [mitochondria] + H+ [mitochondria] + NADH [mitochondria] + palmitoleoyl-CoA [mitochondria]. Fatty Acid Beta Oxidation (C18:1->C16:1), Mitochondrial (No1), encoded by ACADVL and HADHA and HADHB.
- 4 CoA + 3 FAD + 4 H2O + 4 NAD+ + palmitoleoyl-CoA => pmet_FAOXC16180m in the mitochondria. Beta Oxidation Fatty Acid (arm), encoded by ACADM or ACADS.
- 1.4468e-05 prot_P11310 [extracellular] + pmet_FAOXC16180m [mitochondria] => 4 acetyl-CoA [mitochondria] + 3 FADH2 [mitochondria] + 4 H+ [mitochondria] + 4 NADH [mitochondria] + octanoyl-CoA [mitochondria]. Beta Oxidation Fatty Acid (No1), encoded by ACADM.
- 6.825e-06 prot_P16219 [extracellular] + pmet_FAOXC16180m [mitochondria] => 4 acetyl-CoA [mitochondria] + 3 FADH2 [mitochondria] + 4 H+ [mitochondria] + 4 NADH [mitochondria] + octanoyl-CoA [mitochondria]. Beta Oxidation Fatty Acid (No2), encoded by ACADS.
- CoA [mitochondria] + FAD [mitochondria] + H2O [mitochondria] + NAD+ [mitochondria] + palmitoleoyl-CoA [mitochondria] + 6.825e-06 prot_P49748 [extracellular] + 6.825e-06 prot_P40939 [extracellular] + 6.825e-06 prot_P55084 [extracellular] => acetyl-CoA [mitochondria] + FADH2 [mitochondria] + H+ [mitochondria] + NADH [mitochondria] + 7-Tetradecenoyl Coenzyme A [mitochondria]. Fatty Acid Beta Oxidation (C16:1->C14:1), Mitochondrial (No1), encoded by ACADVL and HADHA and HADHB.
- CoA [mitochondria] + FAD [mitochondria] + H2O [mitochondria] + NAD+ [mitochondria] + 7-Tetradecenoyl Coenzyme A [mitochondria] + 6.825e-06 prot_P49748 [extracellular] + 6.825e-06 prot_P40939 [extracellular] + 6.825e-06 prot_P55084 [extracellular] => acetyl-CoA [mitochondria] + FADH2 [mitochondria] + H+ [mitochondria] + NADH [mitochondria] + 5-Dodecenoyl Coenzyme A [mitochondria]. Fatty Acid Beta Oxidation (C14:1->C12:1), Mitochondrial (No1), encoded by ACADVL and HADHA and HADHB.
- CoA [mitochondria] + FAD [mitochondria] + H2O [mitochondria] + NAD+ [mitochondria] + 5-Dodecenoyl Coenzyme A [mitochondria] + 1.5288e-07 prot_P11310 [extracellular] + 1.5288e-07 prot_P30084 [extracellular] + 1.5288e-07 prot_Q16836 [extracellular] + 1.5288e-07 prot_P42765 [extracellular] => acetyl-CoA [mitochondria] + FADH2 [mitochondria] + H+ [mitochondria] + NADH [mitochondria] + trans-3-decenoyl-CoA [mitochondria]. Fatty Acid Beta Oxidation (C12:1->C10:1), Mitochondrial (No1), encoded by ACADM and ECHS1 and HADH and ACAA2.
- FAD [mitochondria] + H2O [mitochondria] + 7-Tetradecenoyl Coenzyme A [mitochondria] + 2.3837e-06 prot_P49748 [extracellular] + 2.3837e-06 prot_P40939 [extracellular] => FADH2 [mitochondria] + 3-Hydroxy Tetradecenoyl-7 Coenzyme A [mitochondria]. Fatty Acid Beta Oxidation (C14:1->C14:1Oh), Mitochondrial (No1), encoded by ACADVL and HADHA.
- FAD [mitochondria] + H2O [mitochondria] + palmitoleoyl-CoA [mitochondria] + 2.3837e-06 prot_P49748 [extracellular] + 2.3837e-06 prot_P40939 [extracellular] => FADH2 [mitochondria] + 3-Hydroxyhexadecenoyl Coenzyme A [mitochondria]. Production of 3-Hydroxyhexadecenoylcoa (No1), encoded by ACADVL and HADHA.
- 0.0057438 prot_Q8TCG5 [extracellular] + pmet_OCD11COACPT1 [cytosol] => CoA [cytosol] + 11-Octadecenoyl Carnitine [cytosol]. Transport of 11-Octadecenoyl Carnitine into the Mitochondrial Matrix (No2), encoded by CPT1C.
- 0.0057438 prot_Q92523 [extracellular] + pmet_OCD11COACPT1 [cytosol] => CoA [cytosol] + 11-Octadecenoyl Carnitine [cytosol]. Transport of 11-Octadecenoyl Carnitine into the Mitochondrial Matrix (No3), encoded by CPT1B.
- 0.0057438 prot_Q8TCG5 [extracellular] + pmet_FAOXC5OHc_REV [cytosol] => L-carnitine [cytosol] + 3-Hydroxyisovaleryl Coenzyme A [cytosol]. (3-Hydroxyisovalerylcoa->3-Hydroxyisovalerylcarnitine) (reversible) (No2), encoded by CPT1C.
- 0.0057438 prot_Q92523 [extracellular] + pmet_FAOXC5OHc_REV [cytosol] => L-carnitine [cytosol] + 3-Hydroxyisovaleryl Coenzyme A [cytosol]. (3-Hydroxyisovalerylcoa->3-Hydroxyisovalerylcarnitine) (reversible) (No3), encoded by CPT1B.
- 0.0057438 prot_Q8TCG5 [extracellular] + pmet_FAOXC5OHc [cytosol] => CoA [cytosol] + 3-Hydroxy-Isovaleryl Carnitine [cytosol]. (3-Hydroxyisovalerylcoa->3-Hydroxyisovalerylcarnitine) (No2), encoded by CPT1C.
- 0.0057438 prot_Q92523 [extracellular] + pmet_FAOXC5OHc [cytosol] => CoA [cytosol] + 3-Hydroxy-Isovaleryl Carnitine [cytosol]. (3-Hydroxyisovalerylcoa->3-Hydroxyisovalerylcarnitine) (No3), encoded by CPT1B.
- 0.0057438 prot_Q8TCG5 [extracellular] + pmet_FAOXC5C5DCc_REV [cytosol] => H+ [cytosol] + L-carnitine [cytosol] + glutaryl-CoA [cytosol]. Production of Glutaryl Carnitine (reversible) (No2), encoded by CPT1C.
- 0.0057438 prot_Q92523 [extracellular] + pmet_FAOXC5C5DCc_REV [cytosol] => H+ [cytosol] + L-carnitine [cytosol] + glutaryl-CoA [cytosol]. Production of Glutaryl Carnitine (reversible) (No3), encoded by CPT1B.
- 0.0057438 prot_Q8TCG5 [extracellular] + pmet_FAOXC5C5DCc [cytosol] => CoA [cytosol] + Glutaryl Carnitine [cytosol]. Production of Glutaryl Carnitine (No2), encoded by CPT1C.
- 0.0057438 prot_Q92523 [extracellular] + pmet_FAOXC5C5DCc [cytosol] => CoA [cytosol] + Glutaryl Carnitine [cytosol]. Production of Glutaryl Carnitine (No3), encoded by CPT1B.
- 0.0057438 prot_Q8TCG5 [extracellular] + pmet_FAOXC4C4DCc_REV [cytosol] => L-carnitine [cytosol] + succinyl-CoA [cytosol]. Succ->C4Dcc (reversible) (No2), encoded by CPT1C.
- 0.0057438 prot_Q92523 [extracellular] + pmet_FAOXC4C4DCc_REV [cytosol] => L-carnitine [cytosol] + succinyl-CoA [cytosol]. Succ->C4Dcc (reversible) (No3), encoded by CPT1B.
- 0.0057438 prot_Q8TCG5 [extracellular] + pmet_FAOXC4C4DCc [cytosol] => CoA [cytosol] + Succinyl Carnitine [cytosol]. Succ->C4Dcc (No2), encoded by CPT1C.
- 0.0057438 prot_Q92523 [extracellular] + pmet_FAOXC4C4DCc [cytosol] => CoA [cytosol] + Succinyl Carnitine [cytosol]. Succ->C4Dcc (No3), encoded by CPT1B.
- (7Z,10Z,13Z,16Z)-docosatetraenoyl-CoA + malonyl-CoA => pmet_RE3148C in the cytosol. RE3148C (arm), encoded by ELOVL5 or ELOVL6.
- 0.00010288 prot_Q9NYP7 [extracellular] + pmet_RE3148C [cytosol] => 3-oxo-tetracosa-9,12,15,18,21-all-cis-pentaenoyl-CoA [cytosol] + CO2 [cytosol] + CoA [cytosol] + H+ [cytosol]. RE3148C (No1), encoded by ELOVL5.
- 0.00010288 prot_Q9H5J4 [extracellular] + pmet_RE3148C [cytosol] => 3-oxo-tetracosa-9,12,15,18,21-all-cis-pentaenoyl-CoA [cytosol] + CO2 [cytosol] + CoA [cytosol] + H+ [cytosol]. RE3148C (No2), encoded by ELOVL6.
- 0.0057438 prot_Q8TCG5 [extracellular] + pmet_FAOXC3DC_REV [cytosol] => L-carnitine [cytosol] + malonyl-CoA [cytosol]. Malonylcoa->Malonylcarnitine (reversible) (No2), encoded by CPT1C.
- 0.0057438 prot_Q92523 [extracellular] + pmet_FAOXC3DC_REV [cytosol] => L-carnitine [cytosol] + malonyl-CoA [cytosol]. Malonylcoa->Malonylcarnitine (reversible) (No3), encoded by CPT1B.
- 0.0057438 prot_Q8TCG5 [extracellular] + pmet_FAOXC3DC [cytosol] => CoA [cytosol] + Malonyl Carnitine [cytosol]. Malonylcoa->Malonylcarnitine (No2), encoded by CPT1C.
- 0.0057438 prot_Q92523 [extracellular] + pmet_FAOXC3DC [cytosol] => CoA [cytosol] + Malonyl Carnitine [cytosol]. Malonylcoa->Malonylcarnitine (No3), encoded by CPT1B.
- 0.0057438 prot_Q8TCG5 [extracellular] + pmet_FAOXC12DCc_REV [cytosol] => L-carnitine [cytosol] + Dodecanedioyl Coenzyme A [cytosol]. Formation of Dodecanedioyl Carnitine (reversible) (No2), encoded by CPT1C.
- 0.0057438 prot_Q92523 [extracellular] + pmet_FAOXC12DCc_REV [cytosol] => L-carnitine [cytosol] + Dodecanedioyl Coenzyme A [cytosol]. Formation of Dodecanedioyl Carnitine (reversible) (No3), encoded by CPT1B.
- 0.0057438 prot_Q8TCG5 [extracellular] + pmet_FAOXC12DCc [cytosol] => CoA [cytosol] + Dodecanedioyl Carnitine [cytosol]. Formation of Dodecanedioyl Carnitine (No2), encoded by CPT1C.
- 0.0057438 prot_Q92523 [extracellular] + pmet_FAOXC12DCc [cytosol] => CoA [cytosol] + Dodecanedioyl Carnitine [cytosol]. Formation of Dodecanedioyl Carnitine (No3), encoded by CPT1B.
- 0.0057438 prot_Q8TCG5 [extracellular] + pmet_C6DCc_REV [cytosol] => L-carnitine [cytosol] + Adipoyl Coenzyme A [cytosol]. Production of Adipoylcarnitine (reversible) (No2), encoded by CPT1C.
- 0.0057438 prot_Q92523 [extracellular] + pmet_C6DCc_REV [cytosol] => L-carnitine [cytosol] + Adipoyl Coenzyme A [cytosol]. Production of Adipoylcarnitine (reversible) (No3), encoded by CPT1B.
- 0.0057438 prot_Q8TCG5 [extracellular] + pmet_C6DCc [cytosol] => CoA [cytosol] + Adipoyl Carnitine [cytosol]. Production of Adipoylcarnitine (No2), encoded by CPT1C.
- 0.0057438 prot_Q92523 [extracellular] + pmet_C6DCc [cytosol] => CoA [cytosol] + Adipoyl Carnitine [cytosol]. Production of Adipoylcarnitine (No3), encoded by CPT1B.
- 0.0057438 prot_Q8TCG5 [extracellular] + pmet_C60CPT1_REV [cytosol] => hexanoyl-CoA [cytosol] + L-carnitine [cytosol]. Production of Hexanoylcarnitine (reversible) (No2), encoded by CPT1C.
- 0.0057438 prot_Q92523 [extracellular] + pmet_C60CPT1_REV [cytosol] => hexanoyl-CoA [cytosol] + L-carnitine [cytosol]. Production of Hexanoylcarnitine (reversible) (No3), encoded by CPT1B.
- 0.0057438 prot_Q8TCG5 [extracellular] + pmet_C60CPT1 [cytosol] => CoA [cytosol] + Hexanoyl Carnitine [cytosol]. Production of Hexanoylcarnitine (No2), encoded by CPT1C.
- 0.0057438 prot_Q92523 [extracellular] + pmet_C60CPT1 [cytosol] => CoA [cytosol] + Hexanoyl Carnitine [cytosol]. Production of Hexanoylcarnitine (No3), encoded by CPT1B.
- tiglyl-CoA [cytosol] => tiglyl-CoA [mitochondria]. Transport of 2-Methylcrotonoyl Coenzyme A into Cytosol (reversible), encoded by DBI.
- tiglyl-CoA [mitochondria] => tiglyl-CoA [cytosol]. Transport of 2-Methylcrotonoyl Coenzyme A into Cytosol, encoded by DBI.
- 0.0057438 prot_Q8TCG5 [extracellular] + pmet_C51CPT1_REV [cytosol] => L-carnitine [cytosol] + tiglyl-CoA [cytosol]. Production of Tiglylcarnitine (reversible) (No2), encoded by CPT1C.
- 0.0057438 prot_Q92523 [extracellular] + pmet_C51CPT1_REV [cytosol] => L-carnitine [cytosol] + tiglyl-CoA [cytosol]. Production of Tiglylcarnitine (reversible) (No3), encoded by CPT1B.
- 0.0057438 prot_Q8TCG5 [extracellular] + pmet_C51CPT1 [cytosol] => CoA [cytosol] + Tiglyl Carnitine [cytosol]. Production of Tiglylcarnitine (No2), encoded by CPT1C.
- 0.0057438 prot_Q92523 [extracellular] + pmet_C51CPT1 [cytosol] => CoA [cytosol] + Tiglyl Carnitine [cytosol]. Production of Tiglylcarnitine (No3), encoded by CPT1B.
- 0.0057438 prot_Q8TCG5 [extracellular] + pmet_C4OHc_REV [cytosol] => L-carnitine [cytosol] + (R)-3-hydroxybutanoyl-CoA [cytosol]. Production of 3-Hydroxybytyryl Carnitinec (reversible) (No2), encoded by CPT1C.
- 0.0057438 prot_Q92523 [extracellular] + pmet_C4OHc_REV [cytosol] => L-carnitine [cytosol] + (R)-3-hydroxybutanoyl-CoA [cytosol]. Production of 3-Hydroxybytyryl Carnitinec (reversible) (No3), encoded by CPT1B.
- 0.0057438 prot_Q8TCG5 [extracellular] + pmet_C4OHc [cytosol] => CoA [cytosol] + 3-Hydroxy Butyryl Carnitine [cytosol]. Production of 3-Hydroxybytyryl Carnitinec (No2), encoded by CPT1C.
- 0.0057438 prot_Q92523 [extracellular] + pmet_C4OHc [cytosol] => CoA [cytosol] + 3-Hydroxy Butyryl Carnitine [cytosol]. Production of 3-Hydroxybytyryl Carnitinec (No3), encoded by CPT1B.
- 0.0057438 prot_Q8TCG5 [extracellular] + pmet_C18OHc_REV [cytosol] => L-carnitine [cytosol] + (S)-3-Hydroxyoctadecanoyl Coenzyme A [cytosol]. Production of 3-Hydroxyoctadecanoylcarnitine (reversible) (No2), encoded by CPT1C.
- 0.0057438 prot_Q92523 [extracellular] + pmet_C18OHc_REV [cytosol] => L-carnitine [cytosol] + (S)-3-Hydroxyoctadecanoyl Coenzyme A [cytosol]. Production of 3-Hydroxyoctadecanoylcarnitine (reversible) (No3), encoded by CPT1B.
- 0.0057438 prot_Q8TCG5 [extracellular] + pmet_C18OHc [cytosol] => CoA [cytosol] + 3-Hydroxyoctadecanoyl Carnitine [cytosol]. Production of 3-Hydroxyoctadecanoylcarnitine (No2), encoded by CPT1C.
- 0.0057438 prot_Q92523 [extracellular] + pmet_C18OHc [cytosol] => CoA [cytosol] + 3-Hydroxyoctadecanoyl Carnitine [cytosol]. Production of 3-Hydroxyoctadecanoylcarnitine (No3), encoded by CPT1B.
- 0.0057438 prot_Q8TCG5 [extracellular] + pmet_C182OHc_REV [cytosol] => L-carnitine [cytosol] + 3-Hydroxyoctadecadienoyl Coenzyme A [cytosol]. Production of 3-Hydroxyoctadecadienoylcarnitine (reversible) (No2), encoded by CPT1C.
- 0.0057438 prot_Q92523 [extracellular] + pmet_C182OHc_REV [cytosol] => L-carnitine [cytosol] + 3-Hydroxyoctadecadienoyl Coenzyme A [cytosol]. Production of 3-Hydroxyoctadecadienoylcarnitine (reversible) (No3), encoded by CPT1B.
- 0.0057438 prot_Q8TCG5 [extracellular] + pmet_C182OHc [cytosol] => CoA [cytosol] + 3-Hydroxyoctadecadienoylcarnitine [cytosol]. Production of 3-Hydroxyoctadecadienoylcarnitine (No2), encoded by CPT1C.
- 0.0057438 prot_Q92523 [extracellular] + pmet_C182OHc [cytosol] => CoA [cytosol] + 3-Hydroxyoctadecadienoylcarnitine [cytosol]. Production of 3-Hydroxyoctadecadienoylcarnitine (No3), encoded by CPT1B.
- 0.0057438 prot_Q8TCG5 [extracellular] + pmet_C16OHc_REV [cytosol] => L-carnitine [cytosol] + 3-Hydroxyhexadecanoyl Coenzyme A [cytosol]. Production of 3-Hydroxyhexadecanoylcarnitinec (reversible) (No2), encoded by CPT1C.
- 0.0057438 prot_Q92523 [extracellular] + pmet_C16OHc_REV [cytosol] => L-carnitine [cytosol] + 3-Hydroxyhexadecanoyl Coenzyme A [cytosol]. Production of 3-Hydroxyhexadecanoylcarnitinec (reversible) (No3), encoded by CPT1B.
- 0.0057438 prot_Q8TCG5 [extracellular] + pmet_C16OHc [cytosol] => CoA [cytosol] + 3-Hydroxyhexadecanoylcarnitine [cytosol]. Production of 3-Hydroxyhexadecanoylcarnitinec (No2), encoded by CPT1C.
- 0.0057438 prot_Q92523 [extracellular] + pmet_C16OHc [cytosol] => CoA [cytosol] + 3-Hydroxyhexadecanoylcarnitine [cytosol]. Production of 3-Hydroxyhexadecanoylcarnitinec (No3), encoded by CPT1B.
- 0.0057438 prot_Q8TCG5 [extracellular] + pmet_C8DCc_REV [cytosol] => L-carnitine [cytosol] + Suberyl Coenzyme A [cytosol]. Production of Suberylcarnitine (reversible) (No2), encoded by CPT1C.